Cardiolipin Biosynthesis CL(16:1(9Z)/18:4(6Z,9Z,12Z,15Z)/18:1(9Z)/20:4(5Z,8Z,11Z,14Z)) (SMP0210460)

Organism: Homo sapiens
Category: Metabolite Pathway / Metabolic

Summary:
Cardiolipin (CL) is an important component of the inner mitochondrial membrane where it constitutes about 20% of the total lipid composition. It is essential for the optimal function of numerous enzymes that are involved in mitochondrial energy metabolism (Wikipedia). Cardiolipin biosynthesis occurs mainly in the mitochondria, but there also exists an alternative synthesis route for CDP-diacylglycerol that takes place in the endoplasmic reticulum. This second route may supplement this pathway. All membrane-localized enzymes are coloured dark green in the image. First, dihydroxyacetone phosphate (or glycerone phosphate) from glycolysis is used by the cytosolic enzyme glycerol-3-phosphate dehydrogenase [NAD(+)] to synthesize sn-glycerol 3-phosphate. Second, the mitochondrial outer membrane enzyme glycerol-3-phosphate acyltransferase esterifies an acyl-group to the sn-1 position of sn-glycerol 3-phosphate to form 1-acyl-sn-glycerol 3-phosphate (lysophosphatidic acid or LPA). Third, the enzyme 1-acyl-sn-glycerol-3-phosphate acyltransferase converts LPA into phosphatidic acid (PA or 1,2-diacyl-sn-glycerol 3-phosphate) by esterifying an acyl-group to the sn-2 position of the glycerol backbone. PA is then transferred to the inner mitochondrial membrane to continue cardiolipin synthesis. Fourth, magnesium-dependent phosphatidate cytidylyltransferase catalyzes the conversion of PA into CDP-diacylglycerol. Fifth, CDP-diacylglycerol--glycerol-3-phosphate 3-phosphatidyltransferase synthesizes phosphatidylglycerophosphate (PGP). Sixth, phosphatidylglycerophosphatase and protein-tyrosine phosphatase dephosphorylates PGP to form phosphatidylglycerol (PG). Last, cardiolipin synthase catalyzes the synthesis of cardiolipin by transferring a phosphatidyl group from a second CDP-diacylglycerol to PG. It requires a divalent metal cation cofactor.

Reactions among these elements:
1. Dihydroxyacetone phosphate + NADH => Glycerol 3-phosphate + NAD; catalysed by Glycerol-3-phosphate dehydrogenase [NAD(+)], cytoplasmic (GPD1)
2. LysoPA(16:1(9Z)/0:0) + Stearidonoyl-CoA => Coenzyme A + PA(16:1(9Z)/18:4(6Z,9Z,12Z,15Z)); catalysed by 1-Acyl-sn-glycerol-3-phosphate acyltransferase epsilon

Proteins:
Glycerol-3-phosphate dehydrogenase [NAD(+)], cytoplasmic (GPD1, P21695); 1-Acyl-sn-glycerol-3-phosphate acyltransferase epsilon (AGPAT5, Q9NUQ2); Phosphatidate cytidylyltransferase 2 (CDS2, O95674); CDP-diacylglycerol--glycerol-3-phosphate 3-phosphatidyltransferase, mitochondrial (PGS1, Q32NB8); Phosphatidylglycerophosphatase and protein-tyrosine phosphatase 1 (PTPMT1, Q8WUK0); Cardiolipin synthase (CRLS1, Q9UJA2); Glycerol-3-phosphate acyltransferase

Genes in the diagram:
GPAM

Metabolites:
CDP-DG(18:1(9Z)/20:4(5Z,8Z,11Z,14Z)); Coenzyme A; Cytidine monophosphate; Cytidine triphosphate; Dihydroxyacetone phosphate; Glycerol 3-phosphate; Hydrogen Ion; LysoPA(16:1(9Z)/0:0); NAD; NADH; PA(16:1(9Z)/18:4(6Z,9Z,12Z,15Z)); PG(16:0/16:0); Phosphate; Pyrophosphate; Stearidonoyl-CoA; Water

References:
PMID 16678169, PMID 21173190, PMID 22409430, PMID 18238778, PMID 24549054, PMID 7772607, PMID 14702039, PMID 17974005